Vitamin B6 metabolism in an organism or community that the file does not name
Subsystem of model (segrelab/GEM-atcc27126), a genome-scale metabolic model of an organism or community that the file does not name. It holds 8 reactions and 8 genes.
The model file names no subsystems; reactions are grouped by the subsystem or pathway that their identifiers have in BiGG, VMH, KEGG or MetaCyc, so a group may be only a fragment of its pathway.

reaction | equation | compartment | EC | gene rule | PMID
rxn04070_c0: pyridoxine 5'-phosphate synthase | 1-deoxy-D-xylulose5-phosphate + 3-Amino-2-oxopropyl phosphate -> 2 H2O + Phosphate + H+ + Pyridoxine phosphate | cytosol | 2.6.99.2 | MASE_RS03200 | -
rxn00209_c0: Pyridoxine 5-phosphate:oxygen oxidoreductase (deaminating) | O2 + Pyridoxine phosphate -> Pyridoxal phosphate + H2O2 | cytosol | 1.4.3.5 | MASE_RS12455 and MASE_RS07955 | -
rxn01331_c0: D-erythrose 4-phosphate:NAD+ oxidoreductase | H2O + NAD + D-Erythrose4-phosphate -> NADH + 2 H+ + 4-Phosphoerythronate | cytosol | 1.2.1.72 | MASE_RS03545 | -
rxn02939_c0: 4-phospho-D-erythronate:NAD+ 2-oxidoreductase | NAD + 4-Phosphoerythronate <-> NADH + H+ + 2-Oxo-3-hydroxy-4-phosphobutanoate | cytosol | 1.1.1.290 | MASE_RS11660 or MASE_RS11660 | -
rxn03445_c0: O-Phospho-4-hydroxy-L-threonine:2-oxoglutarate aminotransferase | 2-Oxoglutarate + 4-(Phosphonooxy)-threonine <-> L-Glutamate + 2-Oxo-3-hydroxy-4-phosphobutanoate | cytosol | 2.6.1.52 | MASE_RS10125 | -
rxn00208_c0: Pyridoxamine-5'-phosphate:oxygen oxidoreductase (deaminating) | H2O + O2 + Pyridoxamine phosphate -> NH3 + Pyridoxal phosphate + H2O2 | cytosol | 1.4.3.5 | MASE_RS12455 and MASE_RS07955 | -
rxn03951_c0: NAD-dependent threonine 4-phosphate dehydrogenase | NAD + 4-(Phosphonooxy)-threonine <-> NADH + H+ + 2-Amino-3-oxo-4-phosphonooxybutyrate | cytosol | 1.1.1.262 | MASE_RS03150 | -
rxn03446_c0: O-Phospho-4-hydroxy-L-threonine phospho-lyase (adding water) | H2O + 4-(Phosphonooxy)-threonine -> Phosphate + 4-Hydroxy-L-threonine | cytosol | 4.2.3.1 | MASE_RS14480 | -